Model Exported from COBRA Toolbox (emilpaulitz/PCM): MetaCyc:L-aspartate biosynthesis
Organism: an organism or community that the file does not name
4 reactions and 2 genes.

- alpha-Ketoglutarate, 2-Oxoglutarate + Aspartate + 0.0205236 prot_G00450 -> Glutamate + Oxaloacetate in the chloroplast. L-Aspartate:2-oxoglutarate aminotransferase (EC 2.6.1.1), encoded by ATIshikawa_2G22170.
- Glutamate + Oxaloacetate + 0.0205236 prot_G00450 -> alpha-Ketoglutarate, 2-Oxoglutarate + Aspartate in the chloroplast. L-Aspartate:2-oxoglutarate aminotransferase (reversible) (EC 2.6.1.1), encoded by ATIshikawa_2G22170.
- alpha-Ketoglutarate, 2-Oxoglutarate + Aspartate + 0.0206122 prot_G00972 -> Glutamate + Oxaloacetate in the chloroplast. L-Aspartate:2-oxoglutarate aminotransferase (EC 2.6.1.1), encoded by ATIshikawa_4G39510.
- Glutamate + Oxaloacetate + 0.0206122 prot_G00972 -> alpha-Ketoglutarate, 2-Oxoglutarate + Aspartate in the chloroplast. L-Aspartate:2-oxoglutarate aminotransferase (reversible) (EC 2.6.1.1), encoded by ATIshikawa_4G39510.